AGORA2 Escherichia coli H299: ROS detoxification
Organism: Escherichia coli H299
3 reactions and 10 genes.

reaction | equation | compartment | EC | gene rule | PMID
SPODM: Superoxide Dismutase | 2 proton + 2 superoxide => Hydrogen peroxide + O2 | cytosol | 1.15.1.1 | ECOG_RS01780 or (WP_000007283.1 or ECOG_RS13625) or (ECOG_RS13675 or ECOG_RS28385) or WP_001318164.1 or WP_001298528.1 | -
THIORDXi: hydrogen peroxide reductase (thioredoxin) | Hydrogen peroxide + Reduced thioredoxin => 2 Water + Oxidized thioredoxin | cytosol | 1.11.1.7 | ECOG_RS02480 | -
r0010: Hydrogen-Peroxide:Hydrogen-Peroxide Oxidoreductase Ec:1.11.1.6 | 2 Hydrogen peroxide => 2 Water + O2 | cytosol | 1.11.1.6 | (ECOG_RS01585 or ECOG_RS13265) or (ECOG_RS01585 or ECOG_RS13265) | -

Genes: ECOG_RS01780, WP_000007283.1, ECOG_RS13625, ECOG_RS13675, ECOG_RS28385, WP_001318164.1, WP_001298528.1, ECOG_RS02480, ECOG_RS01585, ECOG_RS13265